Cardiolipin Biosynthesis CL(16:1(9Z)/20:4(5Z,8Z,11Z,14Z)/22:6(4Z,7Z,10Z,13Z,16Z,19Z)/20:4(5Z,8Z,11Z,14Z)) (SMP0093275, PW094296)

Organism: Rattus norvegicus
Category: Metabolic

Summary:
Cardiolipin (CL) is an important component of the inner mitochondrial membrane where it constitutes about 20% of the total lipid composition. It is essential for the optimal function of numerous enzymes that are involved in mitochondrial energy metabolism (Wikipedia). Cardiolipin biosynthesis occurs mainly in the mitochondria, but there also exists an alternative synthesis route for CDP-diacylglycerol that takes place in the endoplasmic reticulum. This second route may supplement this pathway. All membrane-localized enzymes are coloured dark green in the image. First, dihydroxyacetone phosphate (or glycerone phosphate) from glycolysis is used by the cytosolic enzyme glycerol-3-phosphate dehydrogenase [NAD(+)] to synthesize sn-glycerol 3-phosphate. Second, the mitochondrial outer membrane enzyme glycerol-3-phosphate acyltransferase esterifies an acyl-group to the sn-1 position of sn-glycerol 3-phosphate to form 1-acyl-sn-glycerol 3-phosphate (lysophosphatidic acid or LPA). Third, the enzyme 1-acyl-sn-glycerol-3-phosphate acyltransferase converts LPA into phosphatidic acid (PA or 1,2-diacyl-sn-glycerol 3-phosphate) by esterifying an acyl-group to the sn-2 position of the glycerol backbone. PA is then transferred to the inner mitochondrial membrane to continue cardiolipin synthesis. Fourth, magnesium-dependent phosphatidate cytidylyltransferase catalyzes the conversion of PA into CDP-diacylglycerol. Fifth, CDP-diacylglycerol--glycerol-3-phosphate 3-phosphatidyltransferase synthesizes phosphatidylglycerophosphate (PGP). Sixth, phosphatidylglycerophosphatase and protein-tyrosine phosphatase dephosphorylates PGP to form phosphatidylglycerol (PG). Last, cardiolipin synthase catalyzes the synthesis of cardiolipin by transferring a phosphatidyl group from a second CDP-diacylglycerol to PG. It requires a divalent metal cation cofactor.

Reactions:
1. NADH + Dihydroxyacetone phosphate + Hydrogen Ion => NAD + Glycerol 3-phosphate; enzyme: Glycerol-3-phosphate dehydrogenase [NAD(+)], cytoplasmic (Gpd1l)
2. Palmitoleyl-CoA + Glycerol 3-phosphate => Coenzyme A + LPA(16:1(9Z)/0:0); enzyme: Glycerol-3-phosphate acyltransferase 2, mitochondrial (Gpat2)
3. LPA(16:1(9Z)/0:0) + Arachidonyl-CoA => Coenzyme A + PA(16:1(9Z)/20:4(5Z,8Z,11Z,14Z)); enzyme: 1-acylglycerol-3-phosphate O-acyltransferase 1
4. Transport: PA(16:1(9Z)/20:4(5Z,8Z,11Z,14Z)) [Mitochondrial Outer Membrane] => PA(16:1(9Z)/20:4(5Z,8Z,11Z,14Z)) [Mitochondrial Inner Membrane]
5. Cytidine triphosphate + PA(16:1(9Z)/20:4(5Z,8Z,11Z,14Z)) => Pyrophosphate + CDP-DG(16:1(9Z)/20:4(5Z,8Z,11Z,14Z)); enzyme: Phosphatidate cytidylyltransferase (Cds2); EC 2.7.7.41
6. CDP-DG(16:1(9Z)/20:4(5Z,8Z,11Z,14Z)) + Glycerol 3-phosphate => Cytidine monophosphate + PGP(16:1(9Z)/20:4(5Z,8Z,11Z,14Z)); enzyme: CDP-diacylglycerol--glycerol-3-phosphate 3-phosphatidyltransferase (Pgs1); EC 2.7.8.5
7. Water + PGP(16:1(9Z)/20:4(5Z,8Z,11Z,14Z)) => Phosphate + PG(16:1(9Z)/20:4(5Z,8Z,11Z,14Z)); enzyme: Phosphatidylglycerophosphatase and protein-tyrosine phosphatase 1 (Ptpmt1)
8. CDP-DG(22:6(4Z,7Z,10Z,13Z,16Z,19Z)/20:4(5Z,8Z,11Z,14Z)) + PG(16:1(9Z)/20:4(5Z,8Z,11Z,14Z)) => Cytidine monophosphate + CL(16:1(9Z)/20:4(5Z,8Z,11Z,14Z)/22:6(4Z,7Z,10Z,13Z,16Z,19Z)/20:4(5Z,8Z,11Z,14Z)); enzyme: Cardiolipin synthase (CMP-forming) (Crls1)

Linked pathways:
Glycolysis via Dihydroxyacetone phosphate

Proteins:
Phosphatidate cytidylyltransferase (Cds2, G3V8W2); Phosphatidylglycerophosphatase and protein-tyrosine phosphatase 1 (Ptpmt1, G3V7B6); CDP-diacylglycerol--glycerol-3-phosphate 3-phosphatidyltransferase (Pgs1, D4A5W8); Cardiolipin synthase (CMP-forming) (Crls1, Q5U2V5); Glycerol-3-phosphate dehydrogenase [NAD(+)] (Gpd1l, D3ZAP9); Glycerol-3-phosphate acyltransferase 2, mitochondrial (Gpat2, D3ZI76); 1-acylglycerol-3-phosphate O-acyltransferase 1

Metabolites:
Arachidonyl-CoA; CDP-DG(16:1(9Z)/20:4(5Z,8Z,11Z,14Z)); CDP-DG(22:6(4Z,7Z,10Z,13Z,16Z,19Z)/20:4(5Z,8Z,11Z,14Z)); CL(16:1(9Z)/20:4(5Z,8Z,11Z,14Z)/22:6(4Z,7Z,10Z,13Z,16Z,19Z)/20:4(5Z,8Z,11Z,14Z)); Coenzyme A; Cytidine monophosphate; Cytidine triphosphate; Dihydroxyacetone phosphate; Glycerol 3-phosphate; Hydrogen Ion; LPA(16:1(9Z)/0:0); NAD; NADH; PA(16:1(9Z)/20:4(5Z,8Z,11Z,14Z)); PG(16:1(9Z)/20:4(5Z,8Z,11Z,14Z)); PGP(16:1(9Z)/20:4(5Z,8Z,11Z,14Z)); Palmitoleyl-CoA; Phosphate; Pyrophosphate; Water